518636.100 (emmamglass/ProbioticsAndWomensHealth): genome-scale metabolic model of [Clostridium] asparagiforme DSM 15981
File 518636.100.sbml in the GitHub repository emmamglass/ProbioticsAndWomensHealth.

The model has 1278 reactions, 1368 metabolites and 1794 genes. Metabolites by compartment: cytosol 1320, extracellular 48.
The model file names no subsystems; reactions are grouped by the subsystem or pathway that their identifiers have in BiGG, VMH, KEGG or MetaCyc, so a group may be only a fragment of its pathway.

Subsystems (reactions, genes):
- Reactions with no subsystem: 101, 249
- Purine metabolism: 81, 180
- Pyrimidine metabolism: 67, 77
- Exchange and demand reactions: 49, 0
- Porphyrin and chlorophyll metabolism: 44, 46
- Transport: 41, 0
- Fatty acid biosynthesis: 37, 22
- Glycine, serine and threonine metabolism: 33, 63
- Arginine and proline metabolism: 32, 49
- Glycolysis / Gluconeogenesis: 30, 102
- Galactose metabolism: 26, 61
- Cysteine and methionine metabolism: 26, 56
- Pentose and glucuronate interconversions: 24, 67
- Amino sugar and nucleotide sugar metabolism: 22, 45
- Pentose phosphate pathway: 22, 87
- Nicotinate and nicotinamide metabolism: 21, 36
- Phenylalanine, tyrosine and tryptophan biosynthesis: 20, 33
- Fructose and mannose metabolism: 18, 96
- Ubiquinone and other terpenoid-quinone biosynthesis: 17, 28
- One carbon pool by folate: 17, 16
- Valine, leucine and isoleucine biosynthesis: 16, 22
- Starch and sucrose metabolism: 16, 38
- Alanine, aspartate and glutamate metabolism: 16, 38
- Glyoxylate and dicarboxylate metabolism: 16, 41
- Phenylalanine metabolism: 16, 52
- Glycerophospholipid metabolism: 14, 25
- Tyrosine metabolism: 14, 15
- Pantothenate and CoA biosynthesis: 14, 19
- Tryptophan metabolism: 14, 16
- Lysine biosynthesis: 13, 38
- Pyruvate metabolism: 13, 40
- Methane metabolism: 13, 33
- Histidine metabolism: 13, 21
- Valine, leucine and isoleucine degradation: 13, 9
- Terpenoid backbone biosynthesis: 12, 13
- Benzoate degradation: 12, 29
- Vitamin B6 metabolism: 12, 13
- Butanoate metabolism: 11, 14
- Propanoate metabolism: 11, 25
- Drug metabolism - other enzymes: 11, 17
- Lipopolysaccharide biosynthesis: 10, 8
- Citrate cycle (TCA cycle): 9, 23
- Thiamine metabolism: 9, 8
- Peptidoglycan biosynthesis: 8, 12
- Glycerolipid metabolism: 8, 13
- Selenocompound metabolism: 8, 40
- Glutathione metabolism: 8, 7
- Streptomycin biosynthesis: 8, 37
- Aminobenzoate degradation: 8, 13
- Folate biosynthesis: 8, 9
- Nitrogen metabolism: 7, 26
- Inositol phosphate metabolism: 7, 13
- Cyanoamino acid metabolism: 7, 7
- Primary bile acid biosynthesis: 6, 3
- Sulfur metabolism: 6, 18
- Ascorbate and aldarate metabolism: 6, 19
- Drug metabolism - cytochrome P450: 6, 4
- Glucosinolate biosynthesis: 6, 3
- Xylene degradation: 5, 2
- Sphingolipid metabolism: 5, 15
- Riboflavin metabolism: 5, 18
- Naphthalene degradation: 5, 9
- Fatty Acid Degradation: 5, 11
- Phenylpropanoid biosynthesis: 4, 7
- C5-Branched dibasic acid metabolism: 4, 6
- Phosphonate and phosphinate metabolism: 4, 4
- Lysine degradation: 4, 3
- D-Arginine and D-ornithine metabolism: 4, 2
- Monoterpenoid biosynthesis: 4, 1
- Taurine and hypotaurine metabolism: 3, 8
- Styrene degradation: 3, 6
- Biotin metabolism: 3, 3
- fatty acid beta-oxidation II (peroxisome): 3, 3
- D-Alanine metabolism: 3, 4
- Atrazine degradation: 3, 2
- Novobiocin biosynthesis: 3, 1
- D-Glutamine and D-glutamate metabolism: 3, 4
- Aminoacyl-tRNA biosynthesis: 2, 4
- Chlorocyclohexane and chlorobenzene degradation: 2, 3
- Carbon fixation in photosynthetic organisms: 2, 19
- Butirosin and neomycin biosynthesis: 2, 6
- Limonene and pinene degradation: 2, 10
- Caprolactam degradation: 2, 13
- molybdenum cofactor biosynthesis: 2, 6
- Arachidonic acid metabolism: 2, 1
- Metabolism of xenobiotics by cytochrome P450: 2, 5
- Chloroalkane and chloroalkene degradation: 2, 9
- Polyketide sugar unit biosynthesis: 2, 2
- Carbon fixation pathways in prokaryotes: 2, 2
- beta-Alanine metabolism: 2, 2
- Biosynthesis of type II polyketide products: 2, 2
- Lipoic acid metabolism: 2, 2
- Penicillin and cephalosporin biosynthesis: 2, 2
- Polycyclic aromatic hydrocarbon degradation: 2, 2
- Glycosphingolipid biosynthesis - ganglio series: 1, 2
- N-Glycan biosynthesis: 1, 7
- Toluene degradation: 1, 1
- lactose degradation II: 1, 5
- citrate lyase activation: 1, 2
- Geraniol degradation: 1, 1
- Synthesis and degradation of ketone bodies: 1, 1
- glycerol degradation V: 1, 18
- pyruvate fermentation to acetate and lactate I: 1, 4
- superpathway of cytosolic glycolysis (plants), pyruvate dehydrogenase and TCA cycle: 1, 3
- 4-hydroxyphenylacetate degradation: 1, 1
- Retinol metabolism: 1, 3
- fructoselysine and psicoselysine degradation: 1, 3
- Biosynthesis of ansamycins: 1, 14
- S-methyl-5'-thioadenosine degradation III: 1, 6
- Biosynthesis of 12-, 14- and 16-membered macrolides: 1, 1
- Biosynthesis of unsaturated fatty acids: 1, 9
- cyanate degradation: 1, 2
- Flavone and flavonol biosynthesis: 1, 1
- Steroid degradation: 1, 1
- Tropane, piperidine and pyridine alkaloid biosynthesis: 1, 1
- ribose phosphorylation: 1, 1
- superpathway of seleno-compound metabolism: 1, 3
- Dioxin degradation: 1, 1
- Steroid hormone biosynthesis: 1, 2
- trehalose degradation I (low osmolarity): 1, 2
- Fatty acid elongation: 1, 1
- poly(ribitol phosphate) wall teichoic acid biosynthesis I (B. subtilis): 1, 0
- enterobacterial common antigen biosynthesis: 1, 0
- iron reduction and absorption: 1, 0
- rubber biosynthesis: 1, 0
- 4-aminophenol degradation: 1, 0
- Bisphenol degradation: 1, 0
- superpathway of phospholipid biosynthesis I (bacteria): 1, 0
- indole-3-acetate degradation: 1, 0
- oleoresin monoterpene volatiles biosynthesis: 1, 0
- L-lysine biosynthesis I: 1, 0
- 1,3-propanediol biosynthesis (engineered): 1, 0

Biomass reaction Biomass Reaction: 0.4 Protein biosynthesis + 0.15 RNA transcription + 0.05 DNA replication + 0.05 Lipid + 0.2 Cell Wall polymer + 0.2 Cofactor Pool + 20 H2O + 20 ATP => Biomass + 20 ADP + 20 Phosphate